output_orthofinder_from_HS (PaulineGHG/aucomana): L-phenylalanine biosynthesis I
Organism: an organism or community that the file does not name
3 reactions and 4 genes.

- chorismate <=> prephenate in the cytosol. chorismate mutase/prephenate dehydratase, encoded by (ECIAI1_2720) or (ECIAI1_2721).
- H+ + prephenate <=> 3-phenyl-2-oxopropanoate + H2O + CO2 in the cytosol. chorismate mutase/prephenate dehydratase, encoded by ECIAI1_2720.
- L-phenylalanine + 2-oxoglutarate <=> 3-phenyl-2-oxopropanoate + L-glutamate in the cytosol. aromatic-amino-acid transaminase, encoded by (ECIAI1_4285) or (ECIAI1_0969).